One subsystem of AGORA 1.03 Bacteroides sp. 2_1_33B, a genome-scale metabolic model of Bacteroides sp. 2_1_33B: 10 reactions and 12 genes.

reaction | equation | compartment | EC | gene rule | PMID
glutamate racemase | D-Glutamate ⇌ L-glutamate(1-) | cytosol | 5.1.1.3 | 469589.3.peg.1724 | -
Glutamine Synthetase | ATP + L-glutamate(1-) + Ammonium → ADP + L-glutamine + H+ + phosphate | cytosol | 6.3.1.2 | 469589.3.peg.1300 or 469589.3.peg.1403 or 469589.3.peg.3288 or 469589.3.peg.543 | -
glutaminase | L-glutamine + H2O → L-glutamate(1-) + Ammonium | cytosol | 1.4.1.13, 1.4.7.1, 3.5.1.2 | 469589.3.peg.693 | -
Glutamate Decarboxylase | L-glutamate(1-) + H+ → 4-Aminobutanoate + CO2 | cytosol | 4.1.1.15 | 469589.3.peg.692 | -
glutamate dehydrogenase (NAD) | L-glutamate(1-) + H2O + NAD+ → 2-Oxoglutarate + H+ + NADH + Ammonium | cytosol | 1.4.1.2, 1.4.1.3, 1.4.1.4 | 469589.3.peg.1362 or 469589.3.peg.1367 | -
glutamate dehydrogenase (NADP) | L-glutamate(1-) + H2O + NADP+ ⇌ 2-Oxoglutarate + H+ + NADPH + Ammonium | cytosol | 1.4.1.13, 1.4.1.3, 1.4.1.4 | 469589.3.peg.1362 or 469589.3.peg.1367 | -
L-Glutamate:NADP+ oxidoreductase (transaminating) | 2 L-glutamate(1-) + NADP+ ⇌ 2-Oxoglutarate + L-glutamine + H+ + NADPH | cytosol | - | 469589.3.peg.3282 and 469589.3.peg.3283 | -
glutamate synthase (NADPH) | 2-Oxoglutarate + L-glutamine + H+ + NADPH → 2 L-glutamate(1-) + NADP+ | cytosol | 1.4.1.13 | 469589.3.peg.3282 and 469589.3.peg.3283 | -
1-pyrroline-5-carboxylate dehydrogenase | 1-Pyrroline-5-carboxylate + 2 H2O + NAD+ → L-glutamate(1-) + H+ + NADH | cytosol | 1.2.1.88, 1.5.1.12 | 469589.3.peg.2814 | -
1-pyrroline-5-carboxylate dehydrogenase | L-Glutamate 5-semialdehyde + H2O + NAD+ → L-glutamate(1-) + 2 H+ + NADH | cytosol | 1.2.1.88, 1.5.1.12 | 469589.3.peg.2814 | -

Subsystem: Glutamate metabolism